1950498.0 (lanl/friendlyNets): Histidine metabolism
Organism: Bacteroidales bacterium UBA3681
12 reactions and 12 genes.
The model file names no subsystems; reactions are grouped by the subsystem or pathway that their identifiers have in BiGG, VMH, KEGG or MetaCyc, so a group may be only a fragment of its pathway.

1. 5-Amino-2-oxopentanoate:2-oxoglutarate aminotransferase (rxn02320_c0), EC 2.6.1.9
   2-Oxoglutarate + L-histidinol-phosphate ⇌ imidazole acetol-phosphate + L-Glutamate  (cytosol)
   Genes: MDA3823002.1

2. 5-Formiminotetrahydrofolate:L-glutamate N-formiminotransferase (rxn01641_c0), EC 2.1.2.5
   L-Glutamate + 5-Formiminotetrahydrofolate ⇌ Tetrahydrofolate + N-Formimino-L-glutamate  (cytosol)
   Genes: MDA3821467.1 or MDA3821467.1

3. 1-(5-phospho-D-ribosyl)-ATP:diphosphate phospho-alpha-D-ribosyl-transferase (rxn00789_c0), EC 2.4.2.17
   ATP + PRPP → Phosphoribosyl-ATP + PPi + H+  (cytosol)
   Genes: MDA3823000.1

4. L-Histidinol-phosphate phosphohydrolase (rxn02160_c0), EC 3.1.3.15
   H2O + L-histidinol-phosphate → L-Histidinol + Phosphate  (cytosol)
   Genes: MDA3821392.1

5. L-Histidinol:NAD+ oxidoreductase (rxn02159_c0), EC 1.1.1.23
   NAD + L-Histidinol ⇌ L-Histidinal + NADH + H+  (cytosol)
   Genes: MDA3822472.1 or MDA3823001.1

6. L-Histidinal:NAD+ oxidoreductase (rxn00863_c0), EC 1.1.1.23
   H2O + NAD + L-Histidinal → NADH + 2 H+ + L-Histidine  (cytosol)
   Genes: MDA3822472.1 or MDA3823001.1

7. L-histidine ammonia-lyase (urocanate-forming) (rxn00867_c0), EC 4.3.1.3
   L-Histidine → Urocanate + NH3  (cytosol)
   Genes: MDA3822280.1

8. 4,5-Dihydro-4-oxo-5-imidazolepropanoate hydro-lyase (rxn02085_c0), EC 4.2.1.49
   H+ + 4-Imidazolone-5-propanoate ⇌ H2O + Urocanate  (cytosol)
   Genes: MDA3822622.1 or MDA3823828.1

9. N-(5'-Phospho-D-ribosylformimino)-5-amino-1- (5''-phospho-D-ribosyl)-4-imidazolecarboxamide ketol-isomerase (rxn03175_c0), EC 5.3.1.16
   phosphoribosylformiminoaicar-phosphate + H+ ⇌ phosphoribulosylformimino-AICAR-phosphate  (cytosol)
   Genes: MDA3821391.1

10. 4-imidazolone-5-propanoate amidohydrolase (rxn01642_c0), EC 3.5.2.7
   4-Imidazolone-5-propanoate + H2O + H+ → N-Formimino-L-glutamate  (cytosol)
   Genes: MDA3821468.1

11. Imidazole acetaldehyde:NAD+ oxidoreductase (rxn02853_c0), EC 1.2.1.3
   Imidazole acetaldehyde + H2O + NAD → 4-Imidazoleacetate + NADH + 2 H+  (cytosol)
   Genes: MDA3824290.1

12. D-erythro-1-(Imidazol-4-yl)glycerol 3-phosphate hydro-lyase (rxn02473_c0), EC 4.2.1.19
   D-erythro-imidazol-glycerol-phosphate → H2O + imidazole acetol-phosphate  (cytosol)
   Genes: MDA3821392.1